Cofactor and Prosthetic Group Biosynthesis in an organism or community that the file does not name
Subsystem of B_bin.33 (SizheQiu/OralMicroIX), a genome-scale metabolic model of an organism or community that the file does not name. It holds 46 reactions and 8 genes.
The model file names no subsystems; reactions are grouped by the subsystem or pathway that their identifiers have in BiGG, VMH, KEGG or MetaCyc, so a group may be only a fragment of its pathway.

reaction | equation | compartment | EC | gene rule | PMID
ADCL: 4-aminobenzoate synthase | 4-amino-4-deoxychorismate -> 4-Aminobenzoate + H+ + Pyruvate | cytosol | 4.1.3.38 | k141_523827_length_7297_cov_44_0000_6 | -
DXPS: 1-deoxy-D-xylulose 5-phosphate synthase | Glyceraldehyde 3-phosphate + H+ + Pyruvate -> CO2 + 1-deoxy-D-xylulose 5-phosphate | cytosol | 2.2.1.7 | - | -
DXPRIi: 1-deoxy-D-xylulose reductoisomerase | 1-deoxy-D-xylulose 5-phosphate + H+ + Nicotinamide adenine dinucleotide phosphate - reduced -> 2-C-methyl-D-erythritol 4-phosphate + Nicotinamide adenine dinucleotide phosphate | cytosol | 1.1.1.267 | - | -
AMMQT8_2: S-adenosylmethione:2-demethylmenaquinone methyltransferase | 2-Demethylmenaquinone 8 + S-Adenosyl-L-methionine -> S-Adenosyl-L-homocysteine + H+ + Menaquinone 8 | cytosol | - | - | -
ASPO4: L-aspartate oxidase | L-Aspartate + Menaquinone 8 -> H+ + Iminoaspartate + Menaquinol 8 | cytosol | - | - | -
QULNS: Quinolinate synthase | Dihydroxyacetone phosphate + Iminoaspartate -> 2 H2O + Phosphate + Quinolinate | cytosol | 2.5.1.72 | - | -
NNDPR: Nicotinate-nucleotide diphosphorylase (carboxylating) | 2 H+ + 5-Phospho-alpha-D-ribose 1-diphosphate + Quinolinate -> CO2 + Nicotinate D-ribonucleotide + Diphosphate | cytosol | 2.4.2.19 | - | -
CDPMEK: 4-(cytidine 5'-diphospho)-2-C-methyl-D-erythritol kinase | 4-(cytidine 5'-diphospho)-2-C-methyl-D-erythritol + ATP -> 2-phospho-4-(cytidine 5'-diphospho)-2-C-methyl-D-erythritol + ADP + H+ | cytosol | 2.7.1.148 | - | -
MECDPS: 2-C-methyl-D-erythritol 2,4-cyclodiphosphate synthase | 2-phospho-4-(cytidine 5'-diphospho)-2-C-methyl-D-erythritol -> 2-C-methyl-D-erythritol 2,4-cyclodiphosphate + CMP | cytosol | 4.6.1.12 | - | -
DHFR: Dihydrofolate reductase | 7,8-Dihydrofolate + H+ + Nicotinamide adenine dinucleotide phosphate - reduced <-> Nicotinamide adenine dinucleotide phosphate + 5,6,7,8-Tetrahydrofolate | cytosol | 1.5.1.3 | k141_1003238_length_46685_cov_44_9319_38 | -
DMPPS: 1-hydroxy-2-methyl-2-(E)-butenyl 4-diphosphate reductase (dmpp) | 1-hydroxy-2-methyl-2-(E)-butenyl 4-diphosphate + H+ + Nicotinamide adenine dinucleotide - reduced -> Dimethylallyl diphosphate + H2O + Nicotinamide adenine dinucleotide | cytosol | 1.17.1.2 | k141_2082286_length_18386_cov_43_9482_2 | -
DMATT: Dimethylallyltranstransferase | Dimethylallyl diphosphate + Isopentenyl diphosphate -> Geranyl diphosphate + Diphosphate | cytosol | 2.5.1.1 | - | -
GRTT: Geranyltranstransferase | Geranyl diphosphate + Isopentenyl diphosphate -> Farnesyl diphosphate + Diphosphate | cytosol | 2.5.1.10 | - | -
OCTDPS: Octaprenyl pyrophosphate synthase | Farnesyl diphosphate + 5 Isopentenyl diphosphate -> All-trans-Octaprenyl diphosphate + 5 Diphosphate | cytosol | 2.5.1.90 | - | -
HBZOPT: Hydroxybenzoate octaprenyltransferase | 4-Hydroxybenzoate + All-trans-Octaprenyl diphosphate -> 3-Octaprenyl-4-hydroxybenzoate + Diphosphate | cytosol | 2.5.1.39 | - | -
OPHBDC: Octaprenyl-hydroxybenzoate decarboxylase | 3-Octaprenyl-4-hydroxybenzoate + H+ -> 2-Octaprenylphenol + CO2 | cytosol | 4.1.1.98 | - | -
OPHHX3: 2-Octaprenylphenol hydroxylase (anaerobic) | 2-Octaprenylphenol + 2 ATP + 3 H2O + Nicotinamide adenine dinucleotide -> 2-Octaprenyl-6-hydroxyphenol + 2 ADP + 3 H+ + Nicotinamide adenine dinucleotide - reduced + 2 Phosphate | cytosol | - | - | -
IPDDI: Isopentenyl-diphosphate D-isomerase | Isopentenyl diphosphate <-> Dimethylallyl diphosphate | cytosol | 5.3.3.2 | k141_350144_length_6237_cov_38_8629_7 | -
GDPDPK: GDP diphosphokinase | ATP + GDP -> AMP + H+ + Guanosine 3',5'-bis(diphosphate) | cytosol | 2.7.6.5 | k141_1976759_length_7292_cov_43_8617_4 | -
PPGPPDP: Guanosine-3',5'-bis(diphosphate) 3'-diphosphatase | H2O + Guanosine 3',5'-bis(diphosphate) -> GDP + Diphosphate | cytosol | 3.1.7.2 | k141_1976759_length_7292_cov_43_8617_4 | -
GTHOr: Glutathione oxidoreductase | Oxidized glutathione + H+ + Nicotinamide adenine dinucleotide phosphate - reduced <-> 2 Reduced glutathione + Nicotinamide adenine dinucleotide phosphate | cytosol | 1.8.1.7 | - | -
GTPDPK: GTP diphosphokinase | ATP + GTP -> AMP + Guanosine 3'-diphosphate 5'-triphosphate + H+ | cytosol | 2.7.6.5 | k141_1976759_length_7292_cov_43_8617_4 | -
GDPTPDP: Guanosine 3'-diphosphate 5'-triphosphate 3'-diphosphatase | Guanosine 3'-diphosphate 5'-triphosphate + H2O -> GTP + Diphosphate | cytosol | 3.1.7.2 | - | -
IPDPS: 1-hydroxy-2-methyl-2-(E)-butenyl 4-diphosphate reductase (ipdp) | 1-hydroxy-2-methyl-2-(E)-butenyl 4-diphosphate + H+ + Nicotinamide adenine dinucleotide - reduced -> H2O + Isopentenyl diphosphate + Nicotinamide adenine dinucleotide | cytosol | 1.17.1.2 | k141_2082286_length_18386_cov_43_9482_2 | -
LTHRK: L threonine kinase | ATP + L-Threonine -> ADP + H+ + L-Threonine O-3-phosphate | cytosol | 2.7.1.177 | k141_1427373_length_14675_cov_31_1213_12 or k141_1445211_length_22267_cov_51_9147_15 | -
NPHS: Naphthoate synthase | O-Succinylbenzoyl-CoA -> Coenzyme A + 1,4-Dihydroxy-2-naphthoate | cytosol | 4.1.3.36 | - | -
RBFK: Riboflavin kinase | ATP + Riboflavin C17H20N4O6 -> ADP + FMN C17H19N4O9P + H+ | cytosol | 2.7.1.26 | - | -
FMNAT: FMN adenylyltransferase | ATP + FMN C17H19N4O9P + H+ -> Flavin adenine dinucleotide oxidized + Diphosphate | cytosol | 2.7.7.2 | - | -
FMNRx: FMN reductase | FMN C17H19N4O9P + H+ + Nicotinamide adenine dinucleotide - reduced -> Reduced FMN + Nicotinamide adenine dinucleotide | cytosol | 1.5.1.-, 1.5.1.36, 1.5.1.39, 1.5.1.41, 1.5.1.42 | - | -
DMBI: MNXR18583 | Reduced FMN + Nicotinamide adenine dinucleotide - reduced + O2 <-> H+ + Barbiturate + 5,6-Dimethylbenzimidazole + D-Erythrose 4-phosphate + H2O + Nicotinamide adenine dinucleotide | cytosol | - | - | -
ASP1DC: Aspartate 1-decarboxylase | L-Aspartate + H+ -> Beta-Alanine + CO2 | cytosol | 4.1.1.11, 4.1.1.15 | - | -
CHRPL: Chorismate pyruvate lyase | Chorismate -> 4-Hydroxybenzoate + Pyruvate | cytosol | 4.1.3.40 | - | -
ICHORS: Isochorismate synthase | Chorismate <-> Isochorismate | cytosol | 5.4.4.2 | - | -
MOHMT: 3-methyl-2-oxobutanoate hydroxymethyltransferase | 3-Methyl-2-oxobutanoate + H2O + 5,10-Methylenetetrahydrofolate -> 2-Dehydropantoate + 5,6,7,8-Tetrahydrofolate | cytosol | 2.1.2.11 | - | -
DPR: 2-dehydropantoate 2-reductase | 2-Dehydropantoate + H+ + Nicotinamide adenine dinucleotide phosphate - reduced -> Nicotinamide adenine dinucleotide phosphate + (R)-Pantoate | cytosol | 1.1.1.169 | - | -
PNTK: Pantothenate kinase | ATP + (R)-Pantothenate -> D-4'-Phosphopantothenate + ADP + H+ | cytosol | 2.7.1.33 | - | -
PPBNGS: Porphobilinogen synthase | 2 5-Amino-4-oxopentanoate -> 2 H2O + H+ + Porphobilinogen | cytosol | 4.2.1.24 | - | -
HMBS: Hydroxymethylbilane synthase | H2O + 4 Porphobilinogen -> Hydroxymethylbilane + 4 Ammonium | cytosol | 2.5.1.61, 4.3.1.8 | - | -
UPP3S: Uroporphyrinogen-III synthase | Hydroxymethylbilane -> H2O + Uroporphyrinogen III | cytosol | 4.2.1.75 | - | -
UPP3MT: Uroporphyrinogen methyltransferase | 2 S-Adenosyl-L-methionine + Uroporphyrinogen III -> 2 S-Adenosyl-L-homocysteine + Dihydrosirohydrochlorin + H+ | cytosol | 2.1.1.107 | - | -
PPCDC: Phosphopantothenoylcysteine decarboxylase | N-((R)-4-Phosphopantothenoyl)-L-cysteine + H+ -> CO2 + Pantetheine 4'-phosphate | cytosol | 4.1.1.36 | - | -
PTPATi: Pantetheine-phosphate adenylyltransferase | ATP + H+ + Pantetheine 4'-phosphate -> Dephospho-CoA + Diphosphate | cytosol | 2.7.7.3 | - | -
DPCOAK: Dephospho-CoA kinase | ATP + Dephospho-CoA -> ADP + Coenzyme A + H+ | cytosol | 2.7.1.24 | k141_1020633_length_37543_cov_41_3286_26 | -
PYDXS: Pyridoxal 5-phosphate synthase | Glyceraldehyde 3-phosphate + L-Glutamine + D-Ribulose 5-phosphate <-> L-Glutamate + 3 H2O + H+ + Phosphate + Pyridoxal 5'-phosphate | cytosol | 4.3.3.6 | - | -
SHCHF: Sirohydrochlorin ferrochelatase | Fe2+ + Sirohydrochlorin -> 3 H+ + Siroheme | cytosol | 4.99.1.4 | - | -
SUCBZS: O-succinylbenzoate-CoA synthase | 2-Succinyl-6-hydroxy-2,4-cyclohexadiene-1-carboxylate -> H2O + O-Succinylbenzoate | cytosol | 4.2.1.113 | - | -

Genes: k141_523827_length_7297_cov_44_0000_6, k141_1003238_length_46685_cov_44_9319_38, k141_2082286_length_18386_cov_43_9482_2, k141_1020633_length_37543_cov_41_3286_26, k141_1976759_length_7292_cov_43_8617_4, k141_350144_length_6237_cov_38_8629_7, k141_1427373_length_14675_cov_31_1213_12, k141_1445211_length_22267_cov_51_9147_15